reductive TCA cycle I in an organism or community that the file does not name
Subsystem of output_orthofinder_from_LF82 (PaulineGHG/aucomana), a genome-scale metabolic model of an organism or community that the file does not name. It holds 9 reactions and 14 genes.

reaction | equation | compartment | EC | gene rule | PMID
ACONITATEDEHYDR-RXN: aconitate hydratase 2 | citrate <=> cis-aconitate + H2O | cytosol | - | (ECIAI1_1299) or (ECIAI1_0116) | -
ACONITATEHYDR-RXN: cis-aconitate hydratase | cis-aconitate + H2O <=> D-threo-isocitrate | cytosol | - | (ECIAI1_1299) or (ECIAI1_0116) | -
ISOCITDEH-RXN: Isocitrate dehydrogenase [NadP] | D-threo-isocitrate + NADP+ <=> 2-oxoglutarate + CO2 + NADPH | cytosol | - | ECIAI1_1174 | -
FUMHYDR-RXN: Fumarate hydratase class II | (S)-malate <=> H2O + fumarate | cytosol | - | (ECIAI1_4352) or (ECIAI1_1662) or (ECIAI1_1663) | -
R601-RXN: Fumarate reductase | a menaquinol + fumarate <=> a menaquinone + succinate | cytosol | - | (ECIAI1_4388) or (ECIAI1_4390) or (ECIAI1_4389) or (ECIAI1_4391) | -
SUCCCOASYN-RXN: Succinyl-CoA ligase [adP-forming] subunit alpha | succinate + CoA + ATP <=> succinyl-CoA + ADP + phosphate | cytosol | - | ECIAI1_0702 | -
MALATE-DEH-RXN: Malate dehydrogenase | (S)-malate + NAD+ <=> oxaloacetate + NADH + H+ | cytosol | - | ECIAI1_3378 | -
PEPSYNTH-RXN: Phosphoenolpyruvate synthase | H2O + ATP + pyruvate <=> 2 H+ + phosphate + phosphoenolpyruvate + AMP | cytosol | - | ECIAI1_1756 | -
PEPCARBOX-RXN: Phosphoenolpyruvate carboxylase | phosphoenolpyruvate + hydrogencarbonate => phosphate + oxaloacetate | cytosol | - | ECIAI1_4164 | -